BU (cumbof/muODE): sucrose degradation VII (sucrose 3-dehydrogenase)
Organism: an organism or community that the file does not name
3 reactions and 1 gene.

reaction | equation | compartment | EC | gene rule | PMID
rxn00547_c0: ATP:D-fructose 6-phosphotransferase | ATP + D-Fructose → H+ + ADP + D-fructose-6-phosphate | cytosol | 2.7.1.1, 2.7.1.2 | CP102263_1_436 | -
rxn15081_c0: ATP:D-fructose 6-phosphotransferase | ATP + D-Fructose → H+ + ADP + 6-O-phosphonato-beta-D-fructofuranose | cytosol | 2.7.1.1, 2.7.1.2 | CP102263_1_436 | -
rxn15435_c0: ATP:D-fructose 6-phosphotransferase | ATP + FRUCTOSE → H+ + ADP + 6-O-phosphonato-beta-D-fructofuranose | cytosol | 2.7.1.1, 2.7.1.2 | CP102263_1_436 | -